Path2Models BMID000000142464: Cysteine and methionine metabolism
Organism: Legionella pneumophila subsp. pneumophila (strain Philadelphia 1 / ATCC 33152 / DSM 7513)
13 reactions and 9 genes.
The model assigns no subsystems; reactions are grouped by the KEGG pathway of their KEGG reaction, so a group may be only a fragment of its pathway. Arrows are two-way because the pipeline did not curate directions.

reaction | equation | compartment | EC | gene rule | PMID
MNXR861_i: ATP:L-aspartate 4-phosphotransferase | ATP + L-aspartate(1-) <-> 4-phosphonato-L-aspartic acid(2-) + ADP | intracellular | 2.7.2.4 | LPE509_01376 | -
MNXR832_i: L-Aspartate-4-semialdehyde:NADP+ oxidoreductase (phosphorylating) | H(+) + 4-phosphonato-L-aspartic acid(2-) + NADPH <-> L-aspartate 4-semialdehyde + NADP(+) + phosphate | intracellular | 1.2.1.11 | LPE509_00791 | -
MNXR1361_i: L-cystathionine L-homocysteine-lyase (deaminating; pyruvate-forming) | H2O + L-cystathionine dizwitterion <-> homocysteine zwitterion + NH4(+) + pyruvate | intracellular | 4.4.1.8 | LPE509_02323 | -
MNXR578_i: S-Adenosyl-L-homocysteine hydrolase | S-adenosyl-L-homocysteine + H2O <-> homocysteine zwitterion + adenosine | intracellular | 3.3.1.1 | LPE509_00925 or LPE509_01159 | -
MNXR1351_i: L-Cystine L-Cysteine-lyase (deaminating) | H2O + L-cystine zwitterion <-> NH4(+) + pyruvate + 3-disulfanyl-L-alanine zwitterion | intracellular | 4.4.1.1, 4.4.1.8 | LPE509_02323 | -
MNXR32753_i: L-Cysteine hydrogen-sulfide-lyase (deaminating; pyruvate-forming) | H2O + L-cysteine zwitterion <-> H(+) + NH4(+) + pyruvate + hydrogen sulfide | intracellular | 4.1.99.1, 4.4.1.1, 4.4.1.8 | LPE509_02323 | -
MNXR30965_i: O3-acetyl-L-serine:hydrogen-sulfide 2-amino-2-carboxyethyltransferase | acetate + L-cysteine zwitterion <-> O-acetyl-L-serine zwitterion + hydrogen sulfide | intracellular | 2.5.1.47, 2.5.1.49, 2.5.1.65, 4.2.99.8 | LPE509_00054 | -
MNXR3487_i: ATP:L-methionine S-adenosyltransferase | H2O + ATP + L-methionine zwitterion <-> diphosphate(3-) + S-adenosyl-L-methionine + phosphate | intracellular | 2.5.1.6 | LPE509_01158 | -
MNXR4815_i: L-Serine hydro-lyase | 2-aminoacrylic acid + H2O <-> L-serine | intracellular | 4.3.1.17 | LPE509_02424 | -
MNXR31786_i: L-cysteate:2-oxoglutarate aminotransferase | 2-oxoglutarate + L-cysteate(1-) <-> 3-sulfonatopyruvate(2-) + L-glutamate | intracellular | 2.6.1.1 | LPE509_03168 | -
MNXR54915_i: 3-sulfino-L-alanine:2-oxoglutarate aminotransferase | 2-oxoglutarate + 3-sulfino-L-alanine <-> 3-sulfinyl-pyruvate + L-glutamate | intracellular | 2.6.1.-, 2.6.1.1 | LPE509_03168 | -
MNXR30967_i: L-Cysteine:2-oxoglutarate aminotransferase | 2-oxoglutarate + L-cysteine zwitterion <-> 3-mercaptopyruvate + L-glutamate | intracellular | 2.6.1.1, 2.6.1.3 | LPE509_03168 | -
MNXR1357_i: L-cysteine:2-oxoglutarate aminotransferase | 2-oxoglutarate + L-cysteine zwitterion <-> 3-mercaptopyruvate + glutamate(1-) | intracellular | 2.6.1.1 | LPE509_03168 | -

Genes: LPE509_01376, LPE509_00791, LPE509_02323, LPE509_01158, LPE509_00925, LPE509_01159, LPE509_00054, LPE509_02424, LPE509_03168